# Pentose phosphate pathway - Hymenobacter sp. APR13
KEGG pathway hym00030
Organism: Hymenobacter sp. APR13 (Prokaryotes > Bacteria > Bacteroidota > Hymenobacter)
The steps and any description are KEGG's general ones. This genome's genes are matched to them by orthology.
Class: Metabolism > Carbohydrate metabolism

The pentose phosphate pathway is a process of glucose turnover that produces NADPH as reducing equivalents and pentoses as essential parts of nucleotides. There are two different phases in the pathway. One is irreversible oxidative phase in which glucose-6P is converted to ribulose-5P by oxidative decarboxylation, and NADPH is generated. The other is reversible non-oxidative phase in which phosphorylated sugars are interconverted to generate xylulose-5P, ribulose-5P, and ribose-5P. Phosphoribosyl pyrophosphate (PRPP) formed from ribose-5P is an activated compound used in the biosynthesis of histidine and purine/pyrimidine nucleotides. This pathway map also shows the Entner-Doudoroff pathway where 6-P-gluconate is dehydrated and then cleaved into pyruvate and glyceraldehyde-3P.

Pentose phosphate pathway, non-oxidative phase, fructose-6P => ribose-5P (module M00007, complete in this genome)
1) D-Fructose 6-phosphate + D-Glyceraldehyde 3-phosphate <=> D-Erythrose 4-phosphate + D-Xylulose 5-phosphate (R01067, EC 2.2.1.1). Catalysed by transketolase: N008_15815, N008_15830.
2) D-Erythrose 4-phosphate + D-Fructose 6-phosphate <=> Sedoheptulose 7-phosphate + D-Glyceraldehyde 3-phosphate. Sedoheptulose 7-phosphate + D-Glyceraldehyde 3-phosphate <=> D-Erythrose 4-phosphate + D-Fructose 6-phosphate (R08575, EC 2.2.1.2). Catalysed by transaldolase: N008_00325.
3) Sedoheptulose 7-phosphate + D-Glyceraldehyde 3-phosphate <=> D-Ribose 5-phosphate + D-Xylulose 5-phosphate (R01641, EC 2.2.1.1). Catalysed by transketolase: N008_15815, N008_15830.
4) D-Xylulose 5-phosphate <=> D-Ribulose 5-phosphate. D-Ribulose 5-phosphate <=> D-Xylulose 5-phosphate (R01529, EC 5.1.3.1). Catalysed by ribulose-phosphate 3-epimerase: N008_18140.
5) D-Ribulose 5-phosphate <=> D-Ribose 5-phosphate. D-Ribose 5-phosphate <=> D-Ribulose 5-phosphate (R01056, EC 5.3.1.6). Catalysed by ribose 5-phosphate isomerase B: N008_08420.

Pentose phosphate pathway (Pentose phosphate cycle) (module M00004, partly present)
1) beta-D-Glucose 6-phosphate => D-Glucono-1,5-lactone 6-phosphate. Reaction R02736 or R10907. No gene is listed for this step.
2) D-Glucono-1,5-lactone 6-phosphate => 6-Phospho-D-gluconate. D-Glucono-1,5-lactone 6-phosphate + H2O <=> 6-Phospho-D-gluconate (R02035, EC 3.1.1.31). Catalysed by 6-phosphogluconolactonase: N008_16995.
3) 6-Phospho-D-gluconate => D-Ribulose 5-phosphate. Reaction R01528 or R10221. No gene is listed for this step.
4) D-Ribulose 5-phosphate <=> D-Xylulose 5-phosphate. Reaction R01529 (N008_18140), as in step 4 of module M00007.
5) From the product of step 3: D-Ribulose 5-phosphate <=> D-Ribose 5-phosphate. Reaction R01056 (N008_08420), as in step 5 of module M00007.
6) D-Ribose 5-phosphate + D-Xylulose 5-phosphate <=> Sedoheptulose 7-phosphate + D-Glyceraldehyde 3-phosphate. Reaction R01641 (N008_15815, N008_15830), as in step 3 of module M00007.
7) Sedoheptulose 7-phosphate + D-Glyceraldehyde 3-phosphate <=> D-Erythrose 4-phosphate + D-Fructose 6-phosphate. Reaction R08575 (N008_00325), as in step 2 of module M00007.
8) D-Erythrose 4-phosphate + D-Xylulose 5-phosphate <=> D-Fructose 6-phosphate + D-Glyceraldehyde 3-phosphate. Reaction R01067 (N008_15815, N008_15830), as in step 1 of module M00007.
9) D-Fructose 6-phosphate <=> alpha-D-Glucose 6-phosphate. alpha-D-Glucose 6-phosphate <=> D-Fructose 6-phosphate (R13199, EC 5.3.1.9). Catalysed by glucose-6-phosphate isomerase: N008_13115.
10) alpha-D-Glucose 6-phosphate <=> beta-D-Glucose 6-phosphate (R02739, EC 5.3.1.9). Catalysed by glucose-6-phosphate isomerase: N008_13115.

Formaldehyde assimilation, ribulose monophosphate pathway (module M00345, partly present)
1) D-Ribulose 5-phosphate + Formaldehyde <=> D-arabino-Hex-3-ulose 6-phosphate. Reaction R05338. No gene is listed for this step.
2) D-arabino-Hex-3-ulose 6-phosphate <=> D-Fructose 6-phosphate. Reaction R05339. No gene is listed for this step.
3) D-Fructose 6-phosphate => D-Fructose 1,6-bisphosphate. ATP + D-Fructose 6-phosphate <=> ADP + D-Fructose 1,6-bisphosphate (R00756, EC 2.7.1.11). Catalysed by 6-phosphofructokinase 1: N008_15755.
4) D-Fructose 1,6-bisphosphate <=> D-Glyceraldehyde 3-phosphate. D-Fructose 1,6-bisphosphate <=> Glycerone phosphate + D-Glyceraldehyde 3-phosphate (R01068, EC 4.1.2.13). Catalysed by fructose-bisphosphate aldolase, class II: N008_07755; fructose-bisphosphate aldolase, class I: N008_12495.

Further reactions
- 2-Dehydro-3-deoxy-6-phospho-D-gluconate <=> D-Glyceraldehyde 3-phosphate + Pyruvate (R05605, EC 4.1.2.14). Catalysed by 2-dehydro-3-deoxyphosphogluconate aldolase / (4S)-4-hydroxy-2-oxoglutarate aldolase: N008_05150.
- D-Ribose 5-phosphate <=> 5-Phospho-alpha-D-ribose 1-diphosphate. ATP + D-Ribose 5-phosphate <=> AMP + 5-Phospho-alpha-D-ribose 1-diphosphate (R01049, EC 2.7.6.1). Catalysed by ribose-phosphate pyrophosphokinase: N008_04390.
- D-Fructose 1,6-bisphosphate => D-Fructose 6-phosphate. D-Fructose 1,6-bisphosphate + H2O <=> D-Fructose 6-phosphate + Orthophosphate (R00762, EC 3.1.3.11). Catalysed by fructose-1,6-bisphosphatase I: N008_19280.
- alpha-D-Glucose 6-phosphate <=> beta-D-Fructose 6-phosphate (R02740, EC 5.3.1.9). Catalysed by glucose-6-phosphate isomerase: N008_13115.
- D-Gluconic acid => 2-Keto-D-gluconic acid. D-Gluconic acid + FAD <=> 2-Keto-D-gluconic acid + FADH2 (R01741, EC 1.1.99.3). Catalysed by gluconate 2-dehydrogenase gamma chain: N008_09315.
- alpha-D-Ribose 1-phosphate <=> D-Ribose 5-phosphate (R01057, EC 5.4.2.2). Catalysed by phosphoglucomutase: N008_15065.
- beta-D-Glucose <=> D-Glucono-1,5-lactone. beta-D-Glucose + NAD+ <=> D-Glucono-1,5-lactone + NADH + H+ (R01520, EC 1.1.1.47). Catalysed by glucose 1-dehydrogenase: N008_15460.
- beta-D-Glucose <=> D-Glucono-1,5-lactone. beta-D-Glucose + NADP+ <=> D-Glucono-1,5-lactone + NADPH + H+ (R01521, EC 1.1.1.47). Catalysed by glucose 1-dehydrogenase: N008_15460.
- 2-Deoxy-D-ribose 5-phosphate <=> D-Glyceraldehyde 3-phosphate. 2-Deoxy-D-ribose 5-phosphate <=> D-Glyceraldehyde 3-phosphate + Acetaldehyde (R01066, EC 4.1.2.4). Catalysed by deoxyribose-phosphate aldolase: N008_11625.

Modules complete in this genome
- PRPP biosynthesis, ribose-5P => PRPP (M00005)
- Pentose phosphate pathway, non-oxidative phase, fructose-6P => ribose-5P (M00007)
